Microbial metabolism in diverse environments - Cupriavidus necator N-1 (part 4 of 4)
KEGG pathway cnc01120
Organism: Cupriavidus necator N-1 (Prokaryotes > Bacteria > Betaproteobacteria > Cupriavidus)
The steps and any description are KEGG's general ones. This genome's genes are matched to them by orthology.

## Further reactions
O-Phospho-L-serine <=> 3-Phosphonooxypyruvate. O-Phospho-L-serine + 2-Oxoglutarate <=> 3-Phosphonooxypyruvate + L-Glutamate (R04173, EC 2.6.1.52). Catalysed by phosphoserine aminotransferase: serC (CNE_1c08030).
2,3,4,5-Tetrahydrodipicolinate <=> (2S,4S)-4-Hydroxy-2,3,4,5-tetrahydrodipicolinate. 2,3,4,5-Tetrahydrodipicolinate + NAD+ + H2O <=> (2S,4S)-4-Hydroxy-2,3,4,5-tetrahydrodipicolinate + NADH + H+ (R04198, EC 1.17.1.8). Catalysed by 4-hydroxy-tetrahydrodipicolinate reductase: dapB1 (CNE_1c30970), CNE_1c32860.
2,3,4,5-Tetrahydrodipicolinate <=> (2S,4S)-4-Hydroxy-2,3,4,5-tetrahydrodipicolinate. 2,3,4,5-Tetrahydrodipicolinate + NADP+ + H2O <=> (2S,4S)-4-Hydroxy-2,3,4,5-tetrahydrodipicolinate + NADPH + H+ (R04199, EC 1.17.1.8). Catalysed by 4-hydroxy-tetrahydrodipicolinate reductase: dapB1, CNE_1c32860.
3-Chloro-cis,cis-muconate <=> Protoanemonin. 3-Chloro-cis,cis-muconate <=> Protoanemonin + Hydrochloric acid + CO2 (R05390, EC 5.5.1.1). Catalysed by muconate cycloisomerase: catB.
Protoanemonin <=> cis-Acetylacrylate. Protoanemonin + H2O <=> cis-Acetylacrylate (R05510, EC 3.1.1.45). Catalysed by carboxymethylenebutenolidase: CNE_1c21200, CNE_1c26360, clcD (CNE_1c34290), clcD (CNE_2c01600), CNE_BB1p06640.
2-Bromomaleylacetate <=> 2-Maleylacetate. 2-Bromomaleylacetate + NADH + H+ <=> 2-Maleylacetate + NAD+ + Bromide (R07781, EC 1.3.1.32). Catalysed by maleylacetate reductase: CNE_BB1p02790, CNE_BB1p03060, tftE1, tftE2, tftE.
2,3,4,5-Tetrahydrodipicolinate <=> N-Succinyl-2-L-amino-6-oxoheptanedioate. Succinyl-CoA + 2,3,4,5-Tetrahydrodipicolinate + H2O <=> CoA + N-Succinyl-2-L-amino-6-oxoheptanedioate (R04365, EC 2.3.1.117). Catalysed by 2,3,4,5-tetrahydropyridine-2,6-dicarboxylate N-succinyltransferase: dapD (CNE_1c20040).
N-Succinyl-LL-2,6-diaminoheptanedioate <=> N-Succinyl-2-L-amino-6-oxoheptanedioate. N-Succinyl-LL-2,6-diaminoheptanedioate + 2-Oxoglutarate <=> N-Succinyl-2-L-amino-6-oxoheptanedioate + L-Glutamate (R04475, EC 2.6.1.17). Catalysed by acetylornithine/N-succinyldiaminopimelate aminotransferase: argD (CNE_1c29790); N-succinyldiaminopimelate aminotransferase: dapL (CNE_1c20030).
cis-4-Carboxymethylenebut-2-en-4-olide <=> 2-Maleylacetate. cis-4-Carboxymethylenebut-2-en-4-olide + H2O <=> 2-Maleylacetate (R03893, EC 3.1.1.45). Catalysed by carboxymethylenebutenolidase: CNE_1c21200, CNE_1c26360, clcD, CNE_BB1p06640.
4-Methylmuconolactone <=> 3-Methylmuconolactone (R04510, EC 5.4.99.14). Catalysed by 4-carboxymethyl-4-methylbutenolide mutase: mmlI (CNE_BB1p02720).
3-Sulfocatechol <=> 2-Hydroxymuconate. 3-Sulfocatechol + Oxygen + H2O <=> 2-Hydroxymuconate + Sulfite (R07795, EC 1.13.11.2). Catalysed by catechol 2,3-dioxygenase: dmpB, CNE_BB2p02130.
Ethanol <=> Acetaldehyde. Ethanol + 2 Ferricytochrome c <=> 2 Ferrocytochrome c + Acetaldehyde + 2 H+ (R05198, EC 1.1.2.8). Catalysed by alcohol dehydrogenase (cytochrome c): exaA (CNE_1c16910), quiA (CNE_2c10080).
Parathion <=> Paraoxon. Parathion + [Reduced NADPH---hemoprotein reductase] + Oxygen <=> Paraoxon + [Oxidized NADPH---hemoprotein reductase] + Sulfur + H2O (R05259, EC 1.14.14.1). Catalysed by cytochrome P450 / NADPH-cytochrome P450 reductase: cypE (CNE_2c09660).
2-Chloroethanol <=> Chloroacetaldehyde. 2-Chloroethanol + 2 Ferricytochrome c <=> Chloroacetaldehyde + 2 Ferrocytochrome c + 2 H+ (R05285, EC 1.1.2.8). Catalysed by alcohol dehydrogenase (cytochrome c): exaA, quiA.
Chloroacetaldehyde <=> Chloroacetic acid. Chloroacetaldehyde + NAD+ + H2O <=> Chloroacetic acid + NADH + H+ (R05286, EC 1.2.1.3). Catalysed by aldehyde dehydrogenase (NAD+): dhaS1, puuC, CNE_1c18970, dhaS3, CNE_BB1p07320, aldX, aldA.
Chloroacetic acid <=> Glycolate. Chloroacetic acid + H2O <=> Glycolate + Hydrochloric acid (R05287, EC 3.8.1.2, 3.8.1.3). Catalysed by 2-haloacid dehalogenase: CNE_1c17180, CNE_1c21270; haloacetate dehalogenase: dehH (CNE_1c01870).
4-Methylmuconolactone <=> 3-Methyl-cis,cis-hexadienedioate (R05300, EC 5.5.1.1). Catalysed by muconate cycloisomerase: catB.
trans-3-Chloro-2-propene-1-ol <=> trans-3-Chloroallyl aldehyde. trans-3-Chloro-2-propene-1-ol + NAD+ <=> trans-3-Chloroallyl aldehyde + NADH + H+ (R05233, EC 1.1.1.1). Catalysed by alcohol dehydrogenase: CNE_1c17820; S-(hydroxymethyl)glutathione dehydrogenase / alcohol dehydrogenase: flhA, flhA2; alcohol dehydrogenase, propanol-preferring: adhA; alcohol dehydrogenase: mdh2.
trans-3-Chloroallyl aldehyde <=> trans-3-Chloroacrylic acid. trans-3-Chloroallyl aldehyde + H2O <=> trans-3-Chloroacrylic acid + 2 H+ (R05237, EC 1.2.1.3). Catalysed by aldehyde dehydrogenase (NAD+): dhaS1, puuC, CNE_1c18970, dhaS3, CNE_BB1p07320, aldX, aldA.
cis-3-Chloro-2-propene-1-ol <=> cis-3-Chloroallyl aldehyde. cis-3-Chloro-2-propene-1-ol + NAD+ <=> cis-3-Chloroallyl aldehyde + NADH + H+ (R05234, EC 1.1.1.1). Catalysed by alcohol dehydrogenase: CNE_1c17820; S-(hydroxymethyl)glutathione dehydrogenase / alcohol dehydrogenase: flhA, flhA2; alcohol dehydrogenase, propanol-preferring: adhA; alcohol dehydrogenase: mdh2.
cis-3-Chloroallyl aldehyde <=> cis-3-Chloroacrylic acid. cis-3-Chloroallyl aldehyde + H2O <=> cis-3-Chloroacrylic acid + 2 H+ (R05238, EC 1.2.1.3). Catalysed by aldehyde dehydrogenase (NAD+): dhaS1, puuC, CNE_1c18970, dhaS3, CNE_BB1p07320, aldX, aldA.
4-Hydroxyphthalate <=> 3-Hydroxybenzoate. 4-Hydroxyphthalate <=> 3-Hydroxybenzoate + CO2 (R05375, EC 4.1.1.55). Catalysed by 4,5-dihydroxyphthalate decarboxylase: phtD.
2,5-Dichlorohydroquinone <=> 5-Chloro-2-hydroxy-p-benzoquinone. 2,5-Dichlorohydroquinone + FADH2 + Oxygen <=> 5-Chloro-2-hydroxy-p-benzoquinone + FAD + H2O + Cl- (R05446, EC 1.14.14.-). Catalysed by flavin reductase: rutF (CNE_BB1p03430).
2,4,5-Trichlorophenol <=> 2,5-Dichloro-p-benzoquinone. 2,4,5-Trichlorophenol + FADH2 + Oxygen <=> 2,5-Dichloro-p-benzoquinone + FAD + H2O + Cl- (R05447, EC 1.14.14.-). Catalysed by flavin reductase: rutF.
2,4-Dichlorophenol <=> 3,5-Dichlorocatechol. 2,4-Dichlorophenol + Oxygen + NADPH + H+ <=> 3,5-Dichlorocatechol + NADP+ + H2O (R03997, EC 1.14.13.20). Catalysed by 2,4-dichlorophenol 6-monooxygenase: tfdB (CNE_BB2p00380).
Fluorene <=> Fluoren-9-ol. Fluorene + Oxygen + NADH + H+ <=> Fluoren-9-ol + NAD+ + H2O (R05422, EC 1.14.12.12, 1.14.12.-). Catalysed by naphthalene 1,2-dioxygenase ferredoxin component: ndoA, CNE_1c17590.
Fluorene <=> (+)-(3S,4R)-cis-3,4-Dihydroxy-3,4-dihydrofluorene. Fluorene + Oxygen + NADH + H+ <=> (+)-(3S,4R)-cis-3,4-Dihydroxy-3,4-dihydrofluorene + NAD+ (R05423, EC 1.14.12.12). Catalysed by naphthalene 1,2-dioxygenase ferredoxin component: ndoA, CNE_1c17590.
Ethylbenzene <=> Styrene. Ethylbenzene <=> Styrene + 2 H+ (R05424, EC 1.14.12.12). Catalysed by naphthalene 1,2-dioxygenase ferredoxin component: ndoA, CNE_1c17590.
3-Vinylcatechol <=> 2-Hydroxy-6-oxoocta-2,4,7-trienoate. 3-Vinylcatechol + Oxygen <=> 2-Hydroxy-6-oxoocta-2,4,7-trienoate (R05404, EC 1.13.11.2). Catalysed by catechol 2,3-dioxygenase: dmpB, CNE_BB2p02130.
Ethylbenzene <=> (S)-1-Phenylethanol. Ethylbenzene + Oxygen + NADH + H+ <=> (S)-1-Phenylethanol + NAD+ + H2O (R05425, EC 1.14.12.12). Catalysed by naphthalene 1,2-dioxygenase ferredoxin component: ndoA, CNE_1c17590.
Acetophenone <=> 2-Hydroxyacetophenone. 2 Acetophenone + Oxygen <=> 2 2-Hydroxyacetophenone (R05427, EC 1.14.12.12). Catalysed by naphthalene 1,2-dioxygenase ferredoxin component: ndoA, CNE_1c17590.
Benzoylacetyl-CoA <=> Benzoyl-CoA. Benzoylacetyl-CoA + CoA <=> Benzoyl-CoA + Acetyl-CoA (R05506, EC 2.3.1.16). Catalysed by acetyl-CoA acyltransferase: fadA1, fadA3, CNE_BB1p04050.
(S)-1-Phenylethanol <=> Acetophenone. (S)-1-Phenylethanol + Oxygen + NADH + H+ <=> Acetophenone + NAD+ + 2 H2O (R05426, EC 1.14.12.12). Catalysed by naphthalene 1,2-dioxygenase ferredoxin component: ndoA, CNE_1c17590.
3-(2,3-Dihydroxyphenyl)propanoate <=> 2-Hydroxy-6-oxonona-2,4-diene-1,9-dioate. 3-(2,3-Dihydroxyphenyl)propanoate + Oxygen <=> 2-Hydroxy-6-oxonona-2,4-diene-1,9-dioate (R04376, EC 1.13.11.16). Catalysed by 2,3-dihydroxyphenylpropionate 1,2-dioxygenase: mhpB.
3-(3-Hydroxyphenyl)propanoic acid <=> 3-(2,3-Dihydroxyphenyl)propanoate. 3-(3-Hydroxyphenyl)propanoic acid + Oxygen + NADH + H+ <=> 3-(2,3-Dihydroxyphenyl)propanoate + H2O + NAD+ (R06786, EC 1.14.13.127). Catalysed by 3-(3-hydroxy-phenyl)propionate hydroxylase: mhpA1, mhpA2, mhpA.
Phenylpropanoate <=> cis-3-(Carboxy-ethyl)-3,5-cyclo-hexadiene-1,2-diol. Phenylpropanoate + Oxygen + NADH + H+ <=> cis-3-(Carboxy-ethyl)-3,5-cyclo-hexadiene-1,2-diol + NAD+ (R06782, EC 1.14.12.19). Catalysed by 3-phenylpropionate/trans-cinnamate dioxygenase ferredoxin reductase component: CNE_1c16380, bedA, hcaD, thcD; 3-phenylpropionate/trans-cinnamate dioxygenase ferredoxin component: CNE_2c07510, sufR.
2,4,6-Trichlorophenol <=> 2,6-Dichloro-p-benzoquinone. 2,4,6-Trichlorophenol + FADH2 + Oxygen <=> 2,6-Dichloro-p-benzoquinone + FAD + H2O + Cl- (R05449, EC 1.14.14.173). Catalysed by flavin reductase: rutF; 3,5,6-trichloropyridin-2-ol/2,4,6-trichlorophenol monooxygenase: tcpA (CNE_BB1p03440).
4-Chlorophenol <=> 4-Chlorocatechol. 4-Chlorophenol + Oxygen + NADPH + H+ <=> 4-Chlorocatechol + NADP+ + H2O (R05441, EC 1.14.13.20). Catalysed by 2,4-dichlorophenol 6-monooxygenase: tfdB.
4-Chlorocatechol <=> 3-Chloro-cis,cis-muconate. 4-Chlorocatechol + Oxygen <=> 3-Chloro-cis,cis-muconate (R04258, EC 1.13.11.1). Catalysed by catechol 1,2-dioxygenase: catA1, catA2, catA, pcaH1, pcaH2.
4-Chlorocatechol <=> 5-Chloro-2-hydroxymuconic semialdehyde. 4-Chlorocatechol + Oxygen <=> 5-Chloro-2-hydroxymuconic semialdehyde (R05406, EC 1.13.11.2). Catalysed by catechol 2,3-dioxygenase: dmpB, CNE_BB2p02130.
Lactoyl-CoA <=> (S)-Lactate. Lactoyl-CoA + Acetate <=> (S)-Lactate + Acetyl-CoA (R05508, EC 2.8.3.1). Catalysed by propionate CoA-transferase: pct (CNE_1c26170).
cis-2-Chloro-4-carboxymethylenebut-2-en-1,4-olide <=> 2-Chloromaleylacetate. cis-2-Chloro-4-carboxymethylenebut-2-en-1,4-olide + H2O <=> 2-Chloromaleylacetate (R05511, EC 3.1.1.45). Catalysed by carboxymethylenebutenolidase: CNE_1c21200, CNE_1c26360, clcD, CNE_BB1p06640.
trans-4-Carboxymethylenebut-2-en-4-olide <=> 2-Maleylacetate. trans-4-Carboxymethylenebut-2-en-4-olide + H2O <=> 2-Maleylacetate (R06838, EC 3.1.1.45). Catalysed by carboxymethylenebutenolidase: CNE_1c21200, CNE_1c26360, clcD, CNE_BB1p06640.
N-Cyclohexylformamide <=> Cyclohexyl isocyanide. N-Cyclohexylformamide <=> Cyclohexyl isocyanide + H2O (R05771, EC 4.2.1.103). Catalysed by cyclohexyl-isocyanide hydratase: CNE_BB1p06340, CNE_BB1p06350, CNE_BB1p06390.
Limonene-1,2-epoxide <=> Limonene-1,2-diol. Limonene-1,2-epoxide + H2O <=> Limonene-1,2-diol (R05784, EC 3.3.2.8). Catalysed by limonene-1,2-epoxide hydrolase: CNE_BB1p03710.
2,5-Dichloro-carboxymethylenebut-2-en-4-olide <=> 2,5-Dichloro-4-oxohex-2-enedioate. 2,5-Dichloro-carboxymethylenebut-2-en-4-olide + H2O <=> 2,5-Dichloro-4-oxohex-2-enedioate (R06835, EC 3.1.1.45). Catalysed by carboxymethylenebutenolidase: CNE_1c21200, CNE_1c26360, clcD, CNE_BB1p06640.
2,5-Dichloro-4-oxohex-2-enedioate <=> 2-Chloro-3-oxoadipate. 2,5-Dichloro-4-oxohex-2-enedioate + 2 NADH + 2 H+ <=> 2-Chloro-3-oxoadipate + Hydrochloric acid + 2 NAD+ (R06848, EC 1.3.1.32). Catalysed by maleylacetate reductase: CNE_BB1p02790, CNE_BB1p03060, tftE1, tftE2, tftE.
4-Hydroxyphenacyl alcohol <=> 4-Hydroxybenzoate. 4-Hydroxyphenacyl alcohol + Oxygen <=> 4-Hydroxybenzoate + Formate (R01305, EC 1.13.11.41). Catalysed by 2,4'-dihydroxyacetophenone dioxygenase: CNE_BB1p14130.
1-Methylnaphthalene <=> cis-1,2-Dihydroxy-1,2-dihydro-8-methylnaphthalene. 1-Methylnaphthalene + Oxygen + NADH + H+ <=> cis-1,2-Dihydroxy-1,2-dihydro-8-methylnaphthalene + NAD+ (R06909, EC 1.14.12.12). Catalysed by naphthalene 1,2-dioxygenase ferredoxin component: ndoA, CNE_1c17590.
1-Hydroxymethylnaphthalene <=> 1-Naphthaldehyde. 1-Hydroxymethylnaphthalene + NAD+ <=> 1-Naphthaldehyde + NADH + H+ (R06917, EC 1.1.1.1). Catalysed by alcohol dehydrogenase: CNE_1c17820; S-(hydroxymethyl)glutathione dehydrogenase / alcohol dehydrogenase: flhA, flhA2; alcohol dehydrogenase, propanol-preferring: adhA; alcohol dehydrogenase: mdh2.
(2-Naphthyl)methanol <=> 2-Naphthaldehyde. (2-Naphthyl)methanol + NAD+ <=> 2-Naphthaldehyde + NADH + H+ (R06927, EC 1.1.1.1). Catalysed by alcohol dehydrogenase: CNE_1c17820; S-(hydroxymethyl)glutathione dehydrogenase / alcohol dehydrogenase: flhA, flhA2; alcohol dehydrogenase, propanol-preferring: adhA; alcohol dehydrogenase: mdh2.
(2-Naphthyl)methanol <=> cis-1,2-Dihydroxy-1,2-dihydro-7-hydroxymethylnaphthalene. (2-Naphthyl)methanol + Oxygen + NADH + H+ <=> cis-1,2-Dihydroxy-1,2-dihydro-7-hydroxymethylnaphthalene + NAD+ (R06930, EC 1.14.12.12). Catalysed by naphthalene 1,2-dioxygenase ferredoxin component: ndoA, CNE_1c17590.
2-Methylnaphthalene <=> cis-1,2-Dihydroxy-1,2-dihydro-7-methylnaphthalene. 2-Methylnaphthalene + Oxygen + NADH + H+ <=> cis-1,2-Dihydroxy-1,2-dihydro-7-methylnaphthalene + NAD+ (R06937, EC 1.14.12.12). Catalysed by naphthalene 1,2-dioxygenase ferredoxin component: ndoA, CNE_1c17590.
2-Phenylacetamide <=> Phenylacetic acid. 2-Phenylacetamide + H2O <=> Phenylacetic acid + Ammonia (R02540, EC 3.5.1.4). Catalysed by amidase: gatA2, CNE_1c16790, amiD, bam, nylA, CNE_2c22730, gatA.
Phenylacetonitrile <=> Phenylacetic acid. Phenylacetonitrile + 2 H2O <=> Phenylacetic acid + Ammonia (R07855, EC 3.5.5.1). Catalysed by nitrilase: nitA (CNE_1c19260), nit (CNE_2c20820), nit (CNE_BB1p06180), nitA (CNE_BB1p06230), CNE_BB1p06270.
(S)-Mandelate <=> alpha-Oxo-benzeneacetic acid. (S)-Mandelate + FMN <=> alpha-Oxo-benzeneacetic acid + Reduced FMN (R07664, EC 1.1.99.31). Catalysed by (S)-mandelate dehydrogenase: mdlB, lldA.
alpha-Oxo-benzeneacetic acid <=> Benzaldehyde. alpha-Oxo-benzeneacetic acid <=> Benzaldehyde + CO2 (R01764, EC 4.1.1.7). Catalysed by benzoylformate decarboxylase: mdlC.
Anthracene <=> Anthracene-cis-1,2-dihydrodiol. Anthracene + Oxygen + NADH + H+ <=> Anthracene-cis-1,2-dihydrodiol + NAD+ (R07704, EC 1.14.12.12). Catalysed by naphthalene 1,2-dioxygenase ferredoxin component: ndoA, CNE_1c17590.
Nitrobenzene <=> Catechol. Nitrobenzene + Oxygen + NADH + H+ <=> Catechol + Nitrite + NAD+ (R07706, EC 1.14.12.23). Catalysed by naphthalene 1,2-dioxygenase ferredoxin component: ndoA, CNE_1c17590.
Thiobenzamide <=> Thiobenzamide S-oxide. Thiobenzamide + Oxygen + NADPH + H+ <=> Thiobenzamide S-oxide + NADP+ + H2O (R07836, EC 1.14.13.-). Catalysed by monooxygenase: ethA (CNE_1c10870).
Thiobenzamide S-oxide <=> Thiobenzamide S,S-dioxide. Thiobenzamide S-oxide + NADPH + H+ + Oxygen <=> Thiobenzamide S,S-dioxide + NADP+ + H2O (R07837, EC 1.14.13.-). Catalysed by monooxygenase: ethA.
Benzonitrile <=> Benzoate. Benzonitrile + 2 H2O <=> Benzoate + Ammonia (R05591, EC 3.5.5.1). Catalysed by nitrilase: nitA, nit, CNE_BB1p06270.
Benzamide <=> Benzoate. Benzamide + H2O <=> Benzoate + Ammonia (R05590, EC 3.5.1.4). Catalysed by amidase: gatA2, CNE_1c16790, amiD, bam, nylA, CNE_2c22730, gatA.
Trinitrotoluene <=> 4-Hydroxylamino-2,6-dinitrotoluene. Trinitrotoluene + 2 NADPH + 2 H+ <=> 4-Hydroxylamino-2,6-dinitrotoluene + 2 NADP+ + H2O (R08014, EC 1.-.-.-). Catalysed by nitroreductase / dihydropteridine reductase: nfnB (CNE_2c21880); N-ethylmaleimide reductase: nemA1 (CNE_1c17050), nemA2 (CNE_1c21070), nemA1 (CNE_2c02810), nemA2 (CNE_2c20870), nemA3 (CNE_2c21310), nemA1 (CNE_BB1p00160), nemA2 (CNE_BB1p02980), nemA3 (CNE_BB1p12920), nemA4 (CNE_BB1p13090), nemA5 (CNE_BB1p13360).
Trinitrotoluene <=> 4-Hydroxylamino-2,6-dinitrotoluene. Trinitrotoluene + 2 NADH + 2 H+ <=> 4-Hydroxylamino-2,6-dinitrotoluene + 2 NAD+ + H2O (R08017, EC 1.-.-.-). Catalysed by nitroreductase / dihydropteridine reductase: nfnB; N-ethylmaleimide reductase: nemA1, nemA2, nemA3, nemA4, nemA5.
Trinitrotoluene <=> 2-Hydroxylamino-4,6-dinitrotoluene. Trinitrotoluene + 2 NADH + 2 H+ <=> 2-Hydroxylamino-4,6-dinitrotoluene + 2 NAD+ + H2O (R08042, EC 1.-.-.-). Catalysed by nitroreductase / dihydropteridine reductase: nfnB; N-ethylmaleimide reductase: nemA1, nemA2, nemA3, nemA4, nemA5.
Links (R)-(+)-Citronellal and Citronellate. (R)-(+)-Citronellal + NAD+ + H2O <=> Citronellate + NADH + H+ (R08087, EC 1.2.1.-). Catalysed by citronellol/citronellal dehydrogenase: fadH1 (CNE_1c26970).
Citronellyl-CoA <=> Geranoyl-CoA. Citronellyl-CoA + Acceptor <=> Geranoyl-CoA + Reduced acceptor (R08089, EC 1.3.99.-). Catalysed by citronellyl-CoA dehydrogenase: mmgC6 (CNE_1c27030).
Links (S)-(-)-Citronellal and Citronellate. (S)-(-)-Citronellal + NAD+ + H2O <=> Citronellate + NADH + H+ (R08096, EC 1.2.1.-). Catalysed by citronellol/citronellal dehydrogenase: fadH1.
2-Fluorobenzoate <=> 2-Fluorocyclohexadiene-cis,cis-1,2-diol-1-carboxylate. 2-Fluorobenzoate + NADH + H+ + Oxygen <=> 2-Fluorocyclohexadiene-cis,cis-1,2-diol-1-carboxylate + NAD+ (R08100, EC 1.14.12.10). Catalysed by benzoate/toluate 1,2-dioxygenase subunit alpha: benA; benzoate/toluate 1,2-dioxygenase subunit beta: benB; benzoate/toluate 1,2-dioxygenase reductase component: mmoC, benC.
2-Fluorobenzoate <=> 6-Fluorocyclohexadiene-cis,cis-1,2-diol-1-carboxylate. 2-Fluorobenzoate + NADH + H+ + Oxygen <=> 6-Fluorocyclohexadiene-cis,cis-1,2-diol-1-carboxylate + NAD+ (R08101, EC 1.14.12.10). Catalysed by benzoate/toluate 1,2-dioxygenase subunit alpha: benA; benzoate/toluate 1,2-dioxygenase subunit beta: benB; benzoate/toluate 1,2-dioxygenase reductase component: mmoC, benC.
3-Fluorocatechol <=> 2-Fluoro-cis,cis-muconate. 3-Fluorocatechol + Oxygen <=> 2-Fluoro-cis,cis-muconate (R08114, EC 1.13.11.1). Catalysed by catechol 1,2-dioxygenase: catA1, catA2, catA, pcaH1, pcaH2.
5-Fluoromuconolactone <=> 2-Maleylacetate. 5-Fluoromuconolactone + H2O <=> 2-Maleylacetate + Hydrofluoric acid (R08120, EC 3.1.1.45). Catalysed by carboxymethylenebutenolidase: CNE_1c21200, CNE_1c26360, clcD, CNE_BB1p06640.
4-Fluorocatechol <=> 3-Fluoro-cis,cis-muconate. 4-Fluorocatechol + Oxygen <=> 3-Fluoro-cis,cis-muconate (R08115, EC 1.13.11.1). Catalysed by catechol 1,2-dioxygenase: catA1, catA2, catA, pcaH1, pcaH2.
3-Fluoro-cis,cis-muconate <=> 4-Fluoromuconolactone (R08116, EC 5.5.1.1). Catalysed by muconate cycloisomerase: catB.
4-Fluoromuconolactone <=> 2-Maleylacetate. 4-Fluoromuconolactone + H2O <=> 2-Maleylacetate + Hydrofluoric acid (R08121, EC 3.1.1.45). Catalysed by carboxymethylenebutenolidase: CNE_1c21200, CNE_1c26360, clcD, CNE_BB1p06640.
3-Fluorobenzoate <=> 3-Fluorocyclohexadiene-cis,cis-1,2-diol-1-carboxylate. 3-Fluorobenzoate + NADH + Oxygen + H+ <=> 3-Fluorocyclohexadiene-cis,cis-1,2-diol-1-carboxylate + NAD+ (R08108, EC 1.14.12.10). Catalysed by benzoate/toluate 1,2-dioxygenase subunit alpha: benA; benzoate/toluate 1,2-dioxygenase subunit beta: benB; benzoate/toluate 1,2-dioxygenase reductase component: mmoC, benC.
3-Fluorocyclohexadiene-cis,cis-1,2-diol-1-carboxylate <=> 3-Fluorocatechol. 3-Fluorocyclohexadiene-cis,cis-1,2-diol-1-carboxylate + NAD+ <=> 3-Fluorocatechol + NADH + CO2 + H+ (R08111, EC 1.3.1.25). Catalysed by dihydroxycyclohexadiene carboxylate dehydrogenase: benD.
3-Fluorobenzoate <=> 5-Fluorocyclohexadiene-cis,cis-1,2-diol-1-carboxylate. 3-Fluorobenzoate + NADH + H+ + Oxygen <=> 5-Fluorocyclohexadiene-cis,cis-1,2-diol-1-carboxylate + NAD+ (R08109, EC 1.14.12.10). Catalysed by benzoate/toluate 1,2-dioxygenase subunit alpha: benA; benzoate/toluate 1,2-dioxygenase subunit beta: benB; benzoate/toluate 1,2-dioxygenase reductase component: mmoC, benC.
5-Fluorocyclohexadiene-cis,cis-1,2-diol-1-carboxylate <=> 4-Fluorocatechol. 5-Fluorocyclohexadiene-cis,cis-1,2-diol-1-carboxylate + NAD+ <=> 4-Fluorocatechol + NADH + CO2 + H+ (R08112, EC 1.3.1.25). Catalysed by dihydroxycyclohexadiene carboxylate dehydrogenase: benD.
4-Fluorobenzoate <=> 4-Fluorocyclohexadiene-cis,cis-1,2-diol-1-carboxylate. 4-Fluorobenzoate + NADH + H+ + Oxygen <=> 4-Fluorocyclohexadiene-cis,cis-1,2-diol-1-carboxylate + NAD+ (R08110, EC 1.14.12.10). Catalysed by benzoate/toluate 1,2-dioxygenase subunit alpha: benA; benzoate/toluate 1,2-dioxygenase subunit beta: benB; benzoate/toluate 1,2-dioxygenase reductase component: mmoC, benC.
4-Fluorocyclohexadiene-cis,cis-1,2-diol-1-carboxylate <=> 4-Fluorocatechol. 4-Fluorocyclohexadiene-cis,cis-1,2-diol-1-carboxylate + NAD+ <=> 4-Fluorocatechol + NADH + CO2 + H+ (R08113, EC 1.3.1.25). Catalysed by dihydroxycyclohexadiene carboxylate dehydrogenase: benD.
L-Fucose <=> L-Fucono-1,5-lactone. L-Fucose + NAD+ <=> L-Fucono-1,5-lactone + NADH + H+ (R08926, EC 1.1.1.122). Catalysed by D-threo-aldose 1-dehydrogenase: pld2 (CNE_2c21340).
Tetrachlorocatechol <=> Tetrachloro-cis,cis-muconate. Tetrachlorocatechol + Oxygen <=> Tetrachloro-cis,cis-muconate (R09134, EC 1.13.11.1). Catalysed by catechol 1,2-dioxygenase: catA1, catA2, catA, pcaH1, pcaH2.
2,3,5-Trichlorodienelactone <=> 2,3,5-Trichloromaleylacetate. 2,3,5-Trichlorodienelactone + H2O <=> 2,3,5-Trichloromaleylacetate (R09136, EC 3.1.1.45). Catalysed by carboxymethylenebutenolidase: CNE_1c21200, CNE_1c26360, clcD, CNE_BB1p06640.
2,3,5-Trichloromaleylacetate <=> 2,4-Dichloro-3-oxoadipate. 2,3,5-Trichloromaleylacetate + 2 NADH + 2 H+ <=> 2,4-Dichloro-3-oxoadipate + 2 NAD+ + Hydrochloric acid (R09137, EC 1.3.1.32). Catalysed by maleylacetate reductase: CNE_BB1p02790, CNE_BB1p03060, tftE1, tftE2, tftE.
2,3,5-Trichloromaleylacetate <=> 2,4-Dichloro-3-oxoadipate. 2,3,5-Trichloromaleylacetate + 2 NADPH + 2 H+ <=> 2,4-Dichloro-3-oxoadipate + 2 NADP+ + Hydrochloric acid (R09138, EC 1.3.1.32). Catalysed by maleylacetate reductase: CNE_BB1p02790, CNE_BB1p03060, tftE1, tftE2, tftE.
Benzo[a]pyrene <=> Benzo[a]pyrene-cis-9,10-dihydrodiol. Benzo[a]pyrene + Oxygen + NADH + H+ <=> Benzo[a]pyrene-cis-9,10-dihydrodiol + NAD+ (R09159, EC 1.14.12.12). Catalysed by naphthalene 1,2-dioxygenase ferredoxin component: ndoA, CNE_1c17590.
3-Chloro-2-methyldienelactone <=> 3-Chloro-2-methylmaleylacetate. 3-Chloro-2-methyldienelactone + H2O <=> 3-Chloro-2-methylmaleylacetate (R09220, EC 3.1.1.45). Catalysed by carboxymethylenebutenolidase: CNE_1c21200, CNE_1c26360, clcD, CNE_BB1p06640.
2-Chloro-5-methyl-cis-dienelactone <=> 2-Chloro-5-methylmaleylacetate. 2-Chloro-5-methyl-cis-dienelactone + H2O <=> 2-Chloro-5-methylmaleylacetate (R09222, EC 3.1.1.45). Catalysed by carboxymethylenebutenolidase: CNE_1c21200, CNE_1c26360, clcD, CNE_BB1p06640.
2-Chloro-5-methylmaleylacetate <=> 5-Methylmaleylacetate. 2-Chloro-5-methylmaleylacetate + NADH + H+ <=> 5-Methylmaleylacetate + NAD+ + Hydrochloric acid (R09223, EC 1.3.1.32). Catalysed by maleylacetate reductase: CNE_BB1p02790, CNE_BB1p03060, tftE1, tftE2, tftE.
5-Methylmaleylacetate <=> 2-Methyl-3-oxoadipate. 5-Methylmaleylacetate + NADH + H+ <=> 2-Methyl-3-oxoadipate + NAD+ (R09224, EC 1.3.1.32). Catalysed by maleylacetate reductase: CNE_BB1p02790, CNE_BB1p03060, tftE1, tftE2, tftE.
2,4-Dinitrotoluene <=> 4-Methyl-5-nitrocatechol. 2,4-Dinitrotoluene + NADH + Oxygen + H+ <=> 4-Methyl-5-nitrocatechol + NAD+ + Nitrite (R09233, EC 1.14.12.24). Catalysed by naphthalene 1,2-dioxygenase ferredoxin component: ndoA, CNE_1c17590.
3-Hydroxyaminophenol <=> Aminohydroquinone (R06988, EC 5.4.4.3). Catalysed by 3-(hydroxyamino)phenol mutase: glnA (CNE_1c22450).
3-Hydroxyaminophenol <=> 4-Aminocatechol (R09284, EC 5.4.4.3). Catalysed by 3-(hydroxyamino)phenol mutase: glnA.
(4S)-Limonene-1,2-epoxide <=> (1R,2R,4S)-Limonene-1,2-diol. (4S)-Limonene-1,2-epoxide + H2O <=> (1R,2R,4S)-Limonene-1,2-diol (R09387, EC 3.3.2.8). Catalysed by limonene-1,2-epoxide hydrolase: CNE_BB1p03710.
Methanesulfonic acid <=> Sulfite. Methanesulfonic acid + NADH + H+ + Oxygen <=> Formaldehyde + NAD+ + Sulfite + H2O (R09513, EC 1.14.13.111). Catalysed by toluene monooxygenase system ferredoxin subunit: tbcC; toluene monooxygenase electron transfer component: tmoF.
3,4-Didehydroadipyl-CoA semialdehyde <=> 3,4-Didehydroadipyl-CoA. 3,4-Didehydroadipyl-CoA semialdehyde + NADP+ + H2O <=> 3,4-Didehydroadipyl-CoA + NADPH + H+ (R09554, EC 1.2.1.77). Catalysed by 3,4-dehydroadipyl-CoA semialdehyde dehydrogenase: boxD (CNE_2c18770).
Epiandrosterone <=> 5alpha-Androstane-3,17-dione. Epiandrosterone + NAD+ <=> 5alpha-Androstane-3,17-dione + NADH + H+ (R09956, EC 1.1.1.51). Catalysed by 3(or 17)beta-hydroxysteroid dehydrogenase: CNE_2c05880, CNE_2c05960, CNE_BB1p04020.
5alpha-Androstane-3,17-dione <=> Androstenedione. 5alpha-Androstane-3,17-dione + Acceptor <=> Androstenedione + Reduced acceptor (R01834, EC 1.3.99.5). Catalysed by 3-oxo-5alpha-steroid 4-dehydrogenase: CNE_2c05860, ifcA1 (CNE_BB1p04270), fccA (CNE_BB1p06940).
Dehydroepiandrosterone <=> 5-Androstene-3,17-dione. Dehydroepiandrosterone + NAD+ <=> 5-Androstene-3,17-dione + NADH + H+ (R09957, EC 1.1.1.51). Catalysed by 3(or 17)beta-hydroxysteroid dehydrogenase: CNE_2c05880, CNE_2c05960, CNE_BB1p04020.
5-Androstene-3,17-dione <=> Androstenedione (R09955, EC 5.3.3.1). Catalysed by steroid Delta-isomerase: CNE_2c05470.
Links beta-Citronellol and (R)-(+)-Citronellal. beta-Citronellol + NAD+ <=> (R)-(+)-Citronellal + NADH + H+ (R10125, EC 1.1.1.-). Catalysed by citronellol/citronellal dehydrogenase: fadH1.
Links (-)-Citronellol and (S)-(-)-Citronellal. (-)-Citronellol + NAD+ <=> (S)-(-)-Citronellal + NADH + H+ (R10126, EC 1.1.1.-). Catalysed by citronellol/citronellal dehydrogenase: fadH1.
Methanesulfonic acid <=> Sulfite. Methanesulfonic acid + Reduced FMN + Oxygen <=> FMN + Sulfite + H2O + Formaldehyde (R10206, EC 1.14.14.34, 1.14.14.5). Catalysed by FMN reductase: ssuE (CNE_1c21510), CNE_BB1p00380; alkanesulfonate monooxygenase: ssuD (CNE_1c21490), ssuD (CNE_2c18100).
Furfural <=> 2-Furoate. Furfural + H2O + Oxygen <=> 2-Furoate + Hydrogen peroxide (R10212). Catalysed by 5-(hydroxymethyl)furfural/furfural oxidase: betA (CNE_BB2p00120).
5-Hydroxymethyl-2-furaldehyde <=> 2,5-Furandicarboxylate. 5-Hydroxymethyl-2-furaldehyde + 3 Oxygen + 2 H2O <=> 2,5-Furandicarboxylate + 3 Hydrogen peroxide (R10858, EC 1.1.3.47). Catalysed by 5-(hydroxymethyl)furfural/furfural oxidase: betA.
2,6-Dihydroxybenzoate <=> Resorcinol. 2,6-Dihydroxybenzoate <=> Resorcinol + CO2 (R11353, EC 4.1.1.103). Catalysed by gamma-resorcylate decarboxylase: CNE_BB1p12860.
Resorcinol <=> Benzene-1,2,4-triol. Resorcinol + FADH2 + Oxygen <=> Benzene-1,2,4-triol + FAD + H2O (R11348, EC 1.14.14.27). Catalysed by resorcinol 4-hydroxylase (FADH2): hsaA (CNE_BB1p12850).
Oxamate <=> Ammonia + Oxalate. Oxamate + H2O <=> Oxalate + Ammonia (R11617, EC 3.5.1.126). Catalysed by oxamate amidohydrolase: ggtA (CNE_1c07960).
3,24-Dioxocholest-4-en-26-oyl-CoA <=> 3-Oxochol-4-en-24-oyl-CoA. 3,24-Dioxocholest-4-en-26-oyl-CoA + CoA <=> 3-Oxochol-4-en-24-oyl-CoA + Propanoyl-CoA (R13467, EC 2.3.1.16). Catalysed by acetyl-CoA acyltransferase: fadA1, fadA3, CNE_BB1p04050.
3,22-Dioxochol-4-en-24-oyl-CoA <=> 3-Oxopregnene-20-carboxyl-CoA. 3,22-Dioxochol-4-en-24-oyl-CoA + CoA <=> 3-Oxopregnene-20-carboxyl-CoA + Acetyl-CoA (R13471, EC 2.3.1.16). Catalysed by acetyl-CoA acyltransferase: fadA1, fadA3, CNE_BB1p04050.
3-[(3aS,4S,5R,7aS)-5-Hydroxy-7a-methyl-1-oxooctahydro-1H-inden-4-yl]-3-oxopropanoyl-CoA <=> (3aS,4S,5R,7aS)-5-Hydroxy-7a-methyl-1-oxooctahydro-1H-indene-4-carboxyl-CoA + Acetyl-CoA. 3-[(3aS,4S,5R,7aS)-5-Hydroxy-7a-methyl-1-oxooctahydro-1H-inden-4-yl]-3-oxopropanoyl-CoA + CoA <=> (3aS,4S,5R,7aS)-5-Hydroxy-7a-methyl-1-oxooctahydro-1H-indene-4-carboxyl-CoA + Acetyl-CoA (R13479, EC 2.3.1.16). Catalysed by acetyl-CoA acyltransferase: fadA1, fadA3, CNE_BB1p04050.
(3aS,4S,5R,7aS)-5-Hydroxy-7a-methyl-1-oxooctahydro-1H-indene-4-carboxyl-CoA <=> (7aS)-7a-Methyl-1,5-dioxo-2,3,5,6,7,7a-hexahydro-1H-indene-4-carboxyl-CoA (R13480). Catalysed by hydroxylacyl dehydrogenase: fabG3.
9-Carboxy-6-methyl-3,7-dioxononanoyl-CoA <=> 7-Carboxy-4-methyl-5-oxoheptanoyl-CoA. 9-Carboxy-6-methyl-3,7-dioxononanoyl-CoA + CoA <=> 7-Carboxy-4-methyl-5-oxoheptanoyl-CoA + Acetyl-CoA (R13483, EC 2.3.1.16). Catalysed by acetyl-CoA acyltransferase: fadA1, fadA3, CNE_BB1p04050.

## Other genes on the map
fdx2 (CNE_1c11070): 2Fe-2S ferredoxin Fdx [K04755]
echA1 (CNE_2c06060): HIEC-CoA hydrolase [K28227; EC 4.1.-.-]
mmgC2 (CNE_2c06070): acyl-CoA dehydrogenase [K28230; EC 1.3.99.-]

## Modules complete in this genome
Pentose phosphate pathway, non-oxidative phase, fructose-6P => ribose-5P (M00007)
Entner-Doudoroff pathway, glucose-6P => glyceraldehyde-3P + pyruvate (M00008)
Assimilatory sulfate reduction, sulfate => H2S (M00176)
Trans-cinnamate degradation, trans-cinnamate => acetyl-CoA (M00545)
Benzene degradation, benzene => catechol (M00548)
Toluene degradation, toluene => benzoate (M00538)
Dissimilatory nitrate reduction, nitrate => ammonia (M00530)
Benzoate degradation, benzoate => catechol / methylbenzoate => methylcatechol (M00551)
Sulfur oxidation, SOX system, thiosulfate => sulfate (M00595)
Nicotinate degradation, nicotinate => fumarate (M00622)
Catechol ortho-cleavage, catechol => 3-oxoadipate (M00568)
Catechol meta-cleavage, catechol => acetyl-CoA / 4-methylcatechol => propanoyl-CoA (M00569)
Phosphate acetyltransferase-acetate kinase pathway, acetyl-CoA => acetate (M00579)
CAM (Crassulacean acid metabolism), dark (M00168)
Phthalate degradation, phthalate => protocatechuate (M00623)
Reductive pentose phosphate cycle (Calvin cycle) (M00165)
Sulfide oxidation, sulfide => sulfur (M00985)
Methylcitrate cycle (M00982)
